# De Novo Triacylglycerol Biosynthesis TG(22:1(13Z)/18:1(9Z)/22:2(13Z,16Z)) (PW138574)

Organism: Mus musculus
Category: Metabolic
Propagated by homology from PW024419

## Description
A triglyceride (TG, triacylglycerol, TAG, or triacylglyceride) is an ester derived from glycerol and three fatty acids. Triglycerides are the main constituents of body fat in humans and other animals, as well as vegetable fat. They are also present in the blood to enable the bidirectional transference of adipose fat and blood glucose from the liver, and are a major component of human skin oils. (Wikipedia) De novo biosynthesis of triglycerides is also known as the phosphatidic acid pathway, and it is mainly associated with the liver and adipose tissue. All membrane-localized enzymes are coloured dark green in the image. First, dihydroxyacetone phosphate (or glycerone phosphate) from glycolysis is used by the cytosolic enzyme glycerol-3-phosphate dehydrogenase [NAD(+)] to synthesize sn-glycerol 3-phosphate. Second, the mitochondrial outer membrane enzyme glycerol-3-phosphate acyltransferase esterifies an acyl-group to the sn-1 position of sn-glycerol 3-phosphate to form 1-acyl-sn-glycerol 3-phosphate (lysophosphatidic acid or LPA). The next three steps are localized to the endoplasmic reticulum membrane. The enzyme 1-acyl-sn-glycerol-3-phosphate acyltransferase converts LPA into phosphatidic acid (1,2-diacyl-sn-glycerol 3-phosphate) by esterifying an acyl-group to the sn-2 position of the glycerol backbone. Next, magnesium-dependent phosphatidate phosphatase catalyzes the conversion of phosphatidic acid into diacylglycerol. Last, the enzyme diacylglycerol O-acyltransferase synthesizes triacylglycerol from diacylglycerol and a fatty acyl-CoA.

## Proteins
Glycerol-3-phosphate dehydrogenase [NAD(+)], cytoplasmic (Gpd1, P13707); Glycerol-3-phosphate dehydrogenase [NAD(+)], cytoplasmic (Gpd1, Q5DTS5); Glycerol-3-phosphate acyltransferase; 1-acyl-sn-glycerol-3-phosphate acyltransferase

## Genes in the diagram
Gpam, Agpat1, Lpin1, Dgat1

## Metabolites
Coenzyme A; DG(22:1(13Z)/18:1(9Z)/0:0); Dihydroxyacetone phosphate; Docosadienoyl-CoA; Erucoyl-CoA; Glycerol 3-phosphate; Hydrogen Ion; LysoPA(22:1(13Z)/0:0); NAD; NADH; Oleoyl-CoA; PA(22:1(13Z)/18:1(9Z)); Phosphate; TG(22:1(13Z)/18:1(9Z)/22:2(13Z,16Z)); Water

## Reactions among these elements
1. Dihydroxyacetone phosphate + NADH => Glycerol 3-phosphate + NAD; catalyst: Glycerol-3-phosphate dehydrogenase [NAD(+)], cytoplasmic (Gpd1)
2. Erucoyl-CoA + Glycerol 3-phosphate => Coenzyme A + LysoPA(22:1(13Z)/0:0); catalyst: Glycerol-3-phosphate acyltransferase (Gpam)
3. LysoPA(22:1(13Z)/0:0) + Oleoyl-CoA => Coenzyme A + PA(22:1(13Z)/18:1(9Z)); catalyst: 1-Acyl-sn-glycerol-3-phosphate acyltransferase
4. PA(22:1(13Z)/18:1(9Z)) + Water => DG(22:1(13Z)/18:1(9Z)/0:0) + Phosphate; catalyst: Phosphatidate phosphatase
5. DG(22:1(13Z)/18:1(9Z)/0:0) + Docosadienoyl-CoA => TG(22:1(13Z)/18:1(9Z)/22:2(13Z,16Z)) + Coenzyme A; catalyst: Diacylglycerol O-acyltransferase